Path2Models BMID000000141754: Novobiocin biosynthesis
Organism: Aliivibrio salmonicida (strain LFI1238)
2 reactions and 4 genes.
The model assigns no subsystems; reactions are grouped by the KEGG pathway of their KEGG reaction, so a group may be only a fragment of its pathway. Arrows are two-way because the pipeline did not curate directions.

1. L-tyrosine:2-oxoglutarate aminotransferase, EC 2.6.1.1, 2.6.1.5, 2.6.1.57, 2.6.1.9
   2-oxoglutarate + L-tyrosine zwitterion <=> 3-(4-hydroxyphenyl)pyruvate + L-glutamate  (intracellular)
   Genes: VSAL_II0789 or VSAL_I1135 or VSAL_I1687

2. Prephenate:NAD+ oxidoreductase(decarboxylating), EC 1.3.1.12, 1.3.1.43, 1.3.1.52
   prephenate + NAD(+) <=> NADH(2-) + CO(2) + 3-(4-hydroxyphenyl)pyruvate  (intracellular)
   Genes: VSAL_I0654

Genes: VSAL_II0789, VSAL_I1135, VSAL_I1687, VSAL_I0654